# Citrate cycle (TCA cycle) - Hymenobacter sp. DG25B
KEGG pathway hyd00020
Organism: Hymenobacter sp. DG25B (Prokaryotes > Bacteria > Bacteroidota > Hymenobacter)
Derived from the reference map by orthology, which does not show that the pathway is active here.
Class: Metabolism > Carbohydrate metabolism

The citrate cycle (TCA cycle, Krebs cycle) is an important aerobic pathway for the final steps of the oxidation of carbohydrates and fatty acids. The cycle starts with acetyl-CoA, the activated form of acetate, derived from glycolysis and pyruvate oxidation for carbohydrates and from beta oxidation of fatty acids. The two-carbon acetyl group in acetyl-CoA is transferred to the four-carbon compound of oxaloacetate to form the six-carbon compound of citrate. In a series of reactions two carbons in citrate are oxidized to CO2 and the reaction pathway supplies NADH for use in the oxidative phosphorylation and other metabolic processes. The pathway also supplies important precursor metabolites including 2-oxoglutarate. At the end of the cycle the remaining four-carbon part is transformed back to oxaloacetate. According to the genome sequence data, many organisms seem to lack genes for the full cycle, but contain genes for specific segments.

[Citrate cycle (TCA cycle, Krebs cycle) (module M00009, complete in this genome)]
(1) Acetyl-CoA + Oxaloacetate <=> Citrate. Citrate + CoA <=> Acetyl-CoA + H2O + Oxaloacetate (R00351, EC 2.3.3.1). Catalysed by citrate synthase: gltA (PK28_09710).
(2) Citrate <=> Isocitrate. Citrate <=> cis-Aconitate + H2O (R01325, EC 4.2.1.3). Catalysed by aconitate hydratase: PK28_07065. Then: Isocitrate <=> cis-Aconitate + H2O (R01900, EC 4.2.1.3). Catalysed by aconitate hydratase: PK28_07065. Alternatively: Citrate <=> Isocitrate (R01324, EC 4.2.1.3). Catalysed by aconitate hydratase: PK28_07065.
(3) Isocitrate => 2-Oxoglutarate. Isocitrate + NADP+ <=> Oxalosuccinate + NADPH + H+ (R01899, EC 1.1.1.42). Catalysed by isocitrate dehydrogenase: PK28_04925. Then: Oxalosuccinate <=> 2-Oxoglutarate + CO2 (R00268, EC 1.1.1.42). Catalysed by isocitrate dehydrogenase: PK28_04925. Alternatively: Isocitrate + NADP+ <=> 2-Oxoglutarate + CO2 + NADPH + H+ (R00267, EC 1.1.1.42). Catalysed by isocitrate dehydrogenase: PK28_04925. Alternatively: Isocitrate + NAD+ <=> 2-Oxoglutarate + CO2 + NADH + H+ (R00709, EC 1.1.1.41). Catalysed by isocitrate dehydrogenase (NAD+): PK28_02240.
(4) 2-Oxoglutarate + Enzyme N6-(lipoyl)lysine => [Dihydrolipoyllysine-residue succinyltransferase] S-succinyldihydrolipoyllysine. 2-Oxoglutarate + Thiamin diphosphate <=> 3-Carboxy-1-hydroxypropyl-ThPP + CO2 (R00621, EC 1.2.4.2). Catalysed by 2-oxoglutarate dehydrogenase E1 component: PK28_00365. Then: 3-Carboxy-1-hydroxypropyl-ThPP + Enzyme N6-(lipoyl)lysine <=> [Dihydrolipoyllysine-residue succinyltransferase] S-succinyldihydrolipoyllysine + Thiamin diphosphate (R03316, EC 1.2.4.2). Catalysed by 2-oxoglutarate dehydrogenase E1 component: PK28_00365. Alternatively: 2-Oxoglutarate + Enzyme N6-(lipoyl)lysine <=> [Dihydrolipoyllysine-residue succinyltransferase] S-succinyldihydrolipoyllysine + CO2 (R01700, EC 1.2.4.2). Catalysed by 2-oxoglutarate dehydrogenase E1 component: PK28_00365.
(5) [Dihydrolipoyllysine-residue succinyltransferase] S-succinyldihydrolipoyllysine <=> Succinyl-CoA + Enzyme N6-(dihydrolipoyl)lysine. Succinyl-CoA + Enzyme N6-(dihydrolipoyl)lysine <=> CoA + [Dihydrolipoyllysine-residue succinyltransferase] S-succinyldihydrolipoyllysine (R02570, EC 2.3.1.61). Catalysed by 2-oxoglutarate dehydrogenase E2 component (dihydrolipoamide succinyltransferase): PK28_00360, PK28_09180.
(6) Enzyme N6-(dihydrolipoyl)lysine <=> Enzyme N6-(lipoyl)lysine. Enzyme N6-(dihydrolipoyl)lysine + NAD+ <=> Enzyme N6-(lipoyl)lysine + NADH + H+ (R07618, EC 1.8.1.4). Catalysed by dihydrolipoyl dehydrogenase: PK28_00265.
(7) Succinyl-CoA <=> Succinate. ATP + Succinate + CoA <=> ADP + Orthophosphate + Succinyl-CoA (R00405, EC 6.2.1.5). Catalysed by succinyl-CoA synthetase alpha subunit: PK28_05070; succinyl-CoA synthetase beta subunit: sucC (PK28_07290).
(8) Succinate <=> Fumarate. Quinone + Succinate <=> Hydroquinone + Fumarate (R02164, EC 1.3.5.1). Catalysed by succinate dehydrogenase flavoprotein subunit: sdhA (PK28_06975); succinate dehydrogenase iron-sulfur subunit: PK28_06970; succinate dehydrogenase cytochrome b subunit: PK28_06980.
(9) Fumarate <=> (S)-Malate. (S)-Malate <=> Fumarate + H2O (R01082, EC 4.2.1.2). Catalysed by fumarate hydratase, class II: fumC (PK28_01750).
(10) (S)-Malate => Oxaloacetate. (S)-Malate + NAD+ <=> Oxaloacetate + NADH + H+ (R00342, EC 1.1.1.37). Catalysed by malate dehydrogenase: PK28_05915. Alternatively: (S)-Malate + Quinone <=> Oxaloacetate + Hydroquinone (R00361, EC 1.1.5.4). Catalysed by malate dehydrogenase (quinone): PK28_12325.

[Pyruvate oxidation, pyruvate => acetyl-CoA (module M00307, complete in this genome)]
(1) Pyruvate + Thiamin diphosphate => 2-(alpha-Hydroxyethyl)thiamine diphosphate. Pyruvate + Thiamin diphosphate <=> 2-(alpha-Hydroxyethyl)thiamine diphosphate + CO2 (R00014, EC 1.2.4.1). Catalysed by pyruvate dehydrogenase E1 component subunit alpha: PK28_01945; pyruvate dehydrogenase E1 component subunit beta: PK28_08535.
(2) 2-(alpha-Hydroxyethyl)thiamine diphosphate + Enzyme N6-(lipoyl)lysine <=> [Dihydrolipoyllysine-residue acetyltransferase] S-acetyldihydrolipoyllysine + Thiamin diphosphate (R03270, EC 1.2.4.1). Catalysed by pyruvate dehydrogenase E1 component subunit alpha: PK28_01945; pyruvate dehydrogenase E1 component subunit beta: PK28_08535.
(3) [Dihydrolipoyllysine-residue acetyltransferase] S-acetyldihydrolipoyllysine <=> Acetyl-CoA + Enzyme N6-(dihydrolipoyl)lysine. Acetyl-CoA + Enzyme N6-(dihydrolipoyl)lysine <=> CoA + [Dihydrolipoyllysine-residue acetyltransferase] S-acetyldihydrolipoyllysine (R02569, EC 2.3.1.12). Catalysed by pyruvate dehydrogenase E2 component (dihydrolipoyllysine-residue acetyltransferase): PK28_12835.
- Alternative to steps 1-3: Pyruvate => Acetyl-CoA. Pyruvate + CoA + NAD+ <=> Acetyl-CoA + CO2 + NADH + H+ (R00209, EC 1.2.1.104). Catalysed by pyruvate dehydrogenase E1 component subunit alpha: PK28_01945; pyruvate dehydrogenase E1 component subunit beta: PK28_08535; dihydrolipoyl dehydrogenase: PK28_00265; pyruvate dehydrogenase E2 component (dihydrolipoyllysine-residue acetyltransferase): PK28_12835.
(4) Enzyme N6-(dihydrolipoyl)lysine <=> Enzyme N6-(lipoyl)lysine. Reaction R07618 (PK28_00265), as in step 6 of module M00009.

[Further reactions]
- Oxaloacetate => Phosphoenolpyruvate. ATP + Oxaloacetate <=> ADP + Phosphoenolpyruvate + CO2 (R00341, EC 4.1.1.49). Catalysed by phosphoenolpyruvate carboxykinase (ATP): PK28_10840.
- Pyruvate => Oxaloacetate. ATP + Pyruvate + HCO3- <=> ADP + Orthophosphate + Oxaloacetate (R00344, EC 6.4.1.1). Catalysed by pyruvate carboxylase: PK28_08200.

[Compounds on the reference map, across all species]
Pyruvate; Acetyl-CoA; 2-Oxoglutarate; Oxaloacetate; Succinate; Thiamin diphosphate; Phosphoenolpyruvate; Succinyl-CoA; Fumarate; (S)-Malate; Citrate; Isocitrate; cis-Aconitate; 2-(alpha-Hydroxyethyl)thiamine diphosphate; Oxalosuccinate; 3-Carboxy-1-hydroxypropyl-ThPP; Enzyme N6-(lipoyl)lysine; Enzyme N6-(dihydrolipoyl)lysine; [Dihydrolipoyllysine-residue succinyltransferase] S-succinyldihydrolipoyllysine; [Dihydrolipoyllysine-residue acetyltransferase] S-acetyldihydrolipoyllysine

[Modules complete in this genome]
- Citrate cycle, first carbon oxidation, oxaloacetate => 2-oxoglutarate (M00010)
- Citrate cycle, second carbon oxidation, 2-oxoglutarate => oxaloacetate (M00011)
- Gluconeogenesis, oxaloacetate => fructose-6P (M00003)
- Citrate cycle (TCA cycle, Krebs cycle) (M00009)
- Pyruvate oxidation, pyruvate => acetyl-CoA (M00307)

[Related pathways]
- Glycolysis / Gluconeogenesis; Ascorbate and aldarate metabolism; Fatty acid biosynthesis; Fatty acid degradation; Oxidative phosphorylation; Arginine biosynthesis; Alanine, aspartate and glutamate metabolism; Valine, leucine and isoleucine degradation; Tyrosine metabolism; D-Amino acid metabolism; Glyoxylate and dicarboxylate metabolism
